One carbon pool by folate in Spiroplasma apis B31
Subsystem of KBase model GCF_000500935.1, a genome-scale metabolic model of Spiroplasma apis B31. It holds 6 reactions and 3 genes.
The model file names no subsystems; reactions are grouped by the subsystem or pathway that their identifiers have in BiGG, VMH, KEGG or MetaCyc, so a group may be only a fragment of its pathway.

1. 5,10-methylenetetrahydrofolate:NADP+ oxidoreductase, EC 1.5.1.5
   NADP + 5-10-Methylenetetrahydrofolate <-> NADPH + 5-10-Methenyltetrahydrofolate  (cytosol)
   Genes: SAPIS_RS00740

2. 5,10-Methenyltetrahydrofolate 5-hydrolase(decyclizing), EC 3.5.4.9
   H2O + 5-10-Methenyltetrahydrofolate <-> H+ + 10-Formyltetrahydrofolate  (cytosol)
   Genes: SAPIS_RS00755 or SAPIS_RS00740

3. Formate:tetrahydrofolate ligase (ADP-forming), EC 6.3.4.3
   ATP + Formate + Tetrahydrofolate <-> ADP + Phosphate + 10-Formyltetrahydrofolate  (cytosol)
   Genes: SAPIS_RS00755

4. 5,6,7,8-Tetrahydrofolate:NADP+ oxidoreductase, EC 1.5.1.3
   NADP + Tetrahydrofolate <-> NADPH + H+ + Dihydrofolate  (cytosol)
   Genes: SAPIS_RS03715

5. Dihydrofolate:NADP+ oxidoreductase, EC 1.5.1.3
   NADP + Dihydrofolate <-> NADPH + H+ + Folate  (cytosol)
   Genes: SAPIS_RS03715

6. 5-methyltetrahydrofolate:NADP+ oxidoreductase, EC 1.5.1.20
   NADPH + H+ + 5-10-Methylenetetrahydrofolate -> NADP + 5-Methyltetrahydrofolate  (cytosol)